One subsystem of Model Exported from COBRA Toolbox (hongzhonglu/yeast_GEM_multi_omics_analysis), a genome-scale metabolic model of Saccharomyces cerevisiae S288C: 18 reactions and 7 genes.

- H+ + NADPH + oxygen + sphinganine → H2O + NADP(+) + phytosphingosine in the cytoplasm. phytosphingosine synthesis, encoded by SUR2. MetaNetX ID curated (PR #220) | alternative MetaNetX ID MNXR110321 (PR #220)
- lignoceric acid + phytosphingosine → ceramide-2 (C24) + H2O in the cytoplasm. phytoceramidase, encoded by YPC1. model.S(611,708) curated (PR #222)
- ceramide-2 (C24) + H+ + NADPH + oxygen → ceramide-3 (C24) + H2O + NADP(+) in the cytoplasm. ceramide-3 synthase (24C), encoded by SCS7.
- ceramide-3 (C24) + H+ + NADPH + oxygen → ceramide-4 (C24) + H2O + NADP(+) in the cytoplasm. ceramide-4 synthase (24C), encoded by SCS7.
- ceramide-2 (C24) + H2O → lignoceric acid + phytosphingosine in the cytoplasm. dihydroceramidase, encoded by YDC1. model.S(611,299) curated (PR #222)
- lignoceric acid + sphinganine ⇌ ceramide-1 (C24) + H2O in the cytoplasm. dihydroceramidase, encoded by YDC1. model.S(611,297) curated (PR #222)
- ceramide-1 (C24) + H+ + NADPH + oxygen → ceramide-2 (C24) + H2O + NADP(+) in the cytoplasm. ceramide-1 hydroxylase (24C), encoded by SUR2.
- ceramide-1 (C24) + H+ + NADPH + oxygen → ceramide-2' (C24) + H2O + NADP(+) in the cytoplasm. ceramide-1 hydroxylase (24C), encoded by SCS7.
- ATP + phytosphingosine → ADP + H+ + phytosphingosine 1-phosphate in the cytoplasm. sphingolipid long chain base kinase (phytosphingosine), encoded by LCB5 or LCB4.
- phytosphingosine 1-phosphate → 2-hydroxyhexadecanal + O-phosphoethanolamine in the cytoplasm. Phytosphingosine phosphate lyase, encoded by DPL1.
- ATP + sphinganine → ADP + H+ + sphinganine 1-phosphate in the cytoplasm. sphingolipid long chain base kinase (sphinganine), encoded by LCB5 or LCB4.
- sphinganine 1-phosphate → hexadecanal + O-phosphoethanolamine in the cytoplasm. sphinganine phosphate lyase, encoded by DPL1.
- ceramide-1 (C26) + H+ + NADPH + oxygen → ceramide-2 (C26) + H2O + NADP(+) in the cytoplasm. ceramide-1 hydroxylase (26C), encoded by SUR2.
- ceramide-2 (C26) + H+ + NADPH + oxygen → ceramide-3 (C26) + H2O + NADP(+) in the cytoplasm. ceramide-3 synthase (26C), encoded by SCS7.
- ceramide-3 (C26) + H+ + NADPH + oxygen → ceramide-4 (C26) + H2O + NADP(+) in the cytoplasm. ceramide-4 synthase (26C), encoded by SCS7.
- ceramide-2 (C26) + H2O → cerotic acid + phytosphingosine in the cytoplasm. dihydroceramidase, encoded by YDC1. model.S(611,300) curated (PR #222)
- cerotic acid + sphinganine ⇌ ceramide-1 (C26) + H2O in the cytoplasm. dihydroceramidase, encoded by YDC1. model.S(611,298) curated (PR #222)
- ceramide-1 (C26) + H+ + NADPH + oxygen → ceramide-2' (C26) + H2O + NADP(+) in the cytoplasm. ceramide-1 hydroxylase (26C), encoded by SCS7.

Subsystem: Sphingolipid metabolism